Glycine, serine and threonine metabolism in Bacillus methanolicus MGA3
Subsystem of KBase model GCF_000724485.1, a genome-scale metabolic model of Bacillus methanolicus MGA3. It holds 21 reactions and 28 genes.
The model file names no subsystems; reactions are grouped by the subsystem or pathway that their identifiers have in BiGG, VMH, KEGG or MetaCyc, so a group may be only a fragment of its pathway.

1. ATP:L-aspartate 4-phosphotransferase, EC 2.7.2.4
   ATP + L-Aspartate <-> ADP + 4-Phospho-L-aspartate  (cytosol)
   Genes: BMMGA3_RS12390 and BMMGA3_RS06225 and BMMGA3_RS08545

2. L-Aspartate-4-semialdehyde:NADP+ oxidoreductase (phosphorylating), EC 1.2.1.11
   NADPH + H+ + 4-Phospho-L-aspartate -> NADP + Phosphate + L-Aspartate4-semialdehyde  (cytosol)
   Genes: BMMGA3_RS06220

3. L-Homoserine:NAD+ oxidoreductase, EC 1.1.1.3
   NAD + L-Homoserine <-> NADH + H+ + L-Aspartate4-semialdehyde  (cytosol)
   Genes: BMMGA3_RS03000 and BMMGA3_RS13750

4. L-Homoserine:NADP+ oxidoreductase, EC 1.1.1.3
   NADP + L-Homoserine <-> NADPH + H+ + L-Aspartate4-semialdehyde  (cytosol)
   Genes: BMMGA3_RS03000 and BMMGA3_RS13750

5. ATP:(R)-glycerate 3-phosphotransferase, EC 2.7.1.31
   ATP + Glycerate <-> ADP + H+ + 3-Phosphoglycerate  (cytosol)
   Genes: BMMGA3_RS09180

6. 3-Phospho-D-glycerate:NAD+ 2-oxidoreductase, EC 1.1.1.95
   NAD + 3-Phosphoglycerate <-> NADH + H+ + 3-Phosphonooxypyruvate  (cytosol)
   Genes: BMMGA3_RS10505 and BMMGA3_RS02710

7. 3-Phosphoserine:2-oxoglutarate aminotransferase, EC 2.6.1.52
   2-Oxoglutarate + phosphoserine <-> L-Glutamate + 3-Phosphonooxypyruvate  (cytosol)
   Genes: BMMGA3_RS03995

8. glycine:oxygen oxidoreductase (deaminating), EC 1.4.3.19, 1.4.3.2, 1.4.3.3
   H2O + O2 + Glycine -> NH3 + H2O2 + Glyoxalate  (cytosol)
   Genes: BMMGA3_RS01100

9. ATP:L-homoserine O-phosphotransferase, EC 2.7.1.39
   ATP + L-Homoserine <-> ADP + H+ + O-Phospho-L-homoserine  (cytosol)
   Genes: BMMGA3_RS13740

10. O-phospho-L-homoserine phosphate-lyase (adding water;L-threonine-forming), EC 4.2.3.1, 4.2.99.2
   H2O + O-Phospho-L-homoserine -> Phosphate + L-Threonine  (cytosol)
   Genes: BMMGA3_RS13745

11. L-threonine ammonia-lyase (2-oxobutanoate-forming), EC 4.3.1.19
   L-Threonine -> NH3 + 2-Oxobutyrate  (cytosol)
   Genes: BMMGA3_RS09815

12. L-Threonine:NAD+ oxidoreductase, EC 1.1.1.103
   NAD + L-Threonine <-> NADH + H+ + L-2-Amino-acetoacetate  (cytosol)
   Genes: BMMGA3_RS06950

13. Acetyl-CoA:glycine C-acetyltransferase, EC 2.3.1.29
   Acetyl-CoA + Glycine <-> CoA + L-2-Amino-acetoacetate  (cytosol)
   Genes: BMMGA3_RS06945

14. O-phospho-L-serine phosphohydrolase, EC 3.1.3.3
   H2O + phosphoserine -> Phosphate + L-Serine  (cytosol)
   Genes: BMMGA3_RS01345

15. L-serine ammonia-lyase, EC 4.2.1.13, 4.3.1.17, 4.3.1.19
   L-Serine -> NH3 + Pyruvate  (cytosol)
   Genes: BMMGA3_RS05760 and BMMGA3_RS05765

16. 5,10-Methylenetetrahydrofolate:glycine hydroxymethyltransferase, EC 2.1.2.1
   H2O + Glycine + 5-10-Methylenetetrahydrofolate <-> L-Serine + Tetrahydrofolate  (cytosol)
   Genes: BMMGA3_RS15505

17. L-serine hydro-lyase [adding 1-C-(indol-3-yl)glycerol 3-phosphate; L-tryptophan and glyceraldehyde-3-phosphate-forming], EC 4.2.1.20
   L-Serine + Indoleglycerol phosphate -> H2O + L-Tryptophan + Glyceraldehyde3-phosphate  (cytosol)
   Genes: BMMGA3_RS09230 and BMMGA3_RS09235 and BMMGA3_RS08775

18. S-aminomethyldihydrolipoylprotein:(6S)-tetrahydrofolate aminomethyltransferase (ammonia-forming), EC 2.1.2.10
   Tetrahydrofolate + S-Aminomethyldihydrolipoylprotein -> NH3 + 5-10-Methylenetetrahydrofolate + Dihydrolipolprotein  (cytosol)
   Genes: BMMGA3_RS13915 and BMMGA3_RS11120

19. dihydrolipoylprotein:NAD+ oxidoreductase, EC 1.8.1.4
   NAD + Dihydrolipolprotein <-> NADH + H+ + Lipoylprotein  (cytosol)
   Genes: BMMGA3_RS13915 or (BMMGA3_RS13915 and BMMGA3_RS11110 and BMMGA3_RS11115)

20. glycine:lipoylprotein oxidoreductase (decarboxylating and acceptor-aminomethylating), EC 1.4.4.2
   Glycine + H+ + Lipoylprotein -> CO2 + S-Aminomethyldihydrolipoylprotein  (cytosol)
   Genes: BMMGA3_RS11110 or BMMGA3_RS11115

21. L-cystathionine cysteine-lyase (deaminating; 2-oxobutanoate-forming), EC 4.4.1.1
   H2O + Cystathionine -> NH3 + L-Cysteine + 2-Oxobutyrate  (cytosol)
   Genes: BMMGA3_RS11710

Genes: BMMGA3_RS05760, BMMGA3_RS05765, BMMGA3_RS13915, BMMGA3_RS11110, BMMGA3_RS11115, BMMGA3_RS12390, BMMGA3_RS06225, BMMGA3_RS08545, BMMGA3_RS09180, BMMGA3_RS15505, BMMGA3_RS01100, BMMGA3_RS03000, BMMGA3_RS13750, BMMGA3_RS06220, BMMGA3_RS09815, BMMGA3_RS13740, BMMGA3_RS01345, BMMGA3_RS13745, BMMGA3_RS10505, BMMGA3_RS02710, BMMGA3_RS11120, BMMGA3_RS06950, BMMGA3_RS11710, BMMGA3_RS09230, BMMGA3_RS09235, BMMGA3_RS08775, BMMGA3_RS06945, BMMGA3_RS03995